EMBL GEMs Streptococcus mitis B6: Anaplerotic Reactions
Organism: Streptococcus mitis B6
3 reactions and 3 genes.
The model file names no subsystems; reactions are grouped by the subsystem or pathway that their identifiers have in BiGG, VMH, KEGG or MetaCyc, so a group may be only a fragment of its pathway.

- H2O + Diphosphate → H+ + 2 Phosphate in the cytosol. Inorganic diphosphatase (EC 3.6.1.1), encoded by YP_003446266.1 or YP_003446618.1.
- H2O + Inorganic triphosphate → H+ + Phosphate + Diphosphate in the cytosol. Inorganic triphosphatase (EC 3.6.1.25), encoded by YP_003446266.1.
- CO2 + H2O + Phosphoenolpyruvate → H+ + Oxaloacetate + Phosphate in the cytosol. Phosphoenolpyruvate carboxylase (EC 4.1.1.31), encoded by YP_003446097.1.